A KEGG organism pathway
Organism: Arthrobacter sp. MN05-02 (Prokaryotes > Bacteria > Actinomycetota > Arthrobacter)
Projected from a reference pathway through KEGG orthologs, so not all of it need apply to this organism.
Only part of this genome's gene assignments is listed here.

[Reactions]
- L-Tyrosine => L-Tyrosyl-tRNA(Tyr). ATP + L-Tyrosine + tRNA(Tyr) <=> AMP + Diphosphate + L-Tyrosyl-tRNA(Tyr) (R02918, EC 6.1.1.1). Catalysed by tyrosyl-tRNA synthetase: tyrS (MN0502_12860).
- L-Arginine => L-Arginyl-tRNA(Arg). ATP + L-Arginine + tRNA(Arg) <=> AMP + Diphosphate + L-Arginyl-tRNA(Arg) (R03646, EC 6.1.1.19). Catalysed by arginyl-tRNA synthetase: argS (MN0502_21310).
- L-Asparaginyl-tRNA(Asn) => L-Aspartyl-tRNA(Asn). L-Asparaginyl-tRNA(Asn) + L-Glutamate + Orthophosphate + ADP <=> L-Aspartyl-tRNA(Asn) + L-Glutamine + ATP + H2O (R04212, EC 6.3.5.6). Catalysed by aspartyl-tRNA(Asn)/glutamyl-tRNA(Gln) amidotransferase subunit C: gatC (MN0502_11100).
- Glutaminyl-tRNA => L-Glutamyl-tRNA(Gln). Glutaminyl-tRNA + L-Glutamate + Orthophosphate + ADP <=> L-Glutamyl-tRNA(Gln) + L-Glutamine + ATP + H2O (R03905, EC 6.3.5.7). Catalysed by aspartyl-tRNA(Asn)/glutamyl-tRNA(Gln) amidotransferase subunit C: gatC.
- Glycine => Glycyl-tRNA(Gly). ATP + Glycine + tRNA(Gly) <=> AMP + Diphosphate + Glycyl-tRNA(Gly) (R03654, EC 6.1.1.14). Catalysed by glycyl-tRNA synthetase: glyS (MN0502_11390).
- L-Isoleucine => L-Isoleucyl-tRNA(Ile). ATP + L-Isoleucine + tRNA(Ile) <=> AMP + Diphosphate + L-Isoleucyl-tRNA(Ile) (R03656, EC 6.1.1.5). Catalysed by isoleucyl-tRNA synthetase: ileS (MN0502_18530).
- L-Leucine => L-Leucyl-tRNA. ATP + L-Leucine + tRNA(Leu) <=> AMP + Diphosphate + L-Leucyl-tRNA (R03657, EC 6.1.1.4). Catalysed by leucyl-tRNA synthetase: leuS (MN0502_17870).
- L-Methionine => L-Methionyl-tRNA. ATP + L-Methionine + tRNA(Met) <=> AMP + Diphosphate + L-Methionyl-tRNA (R03659, EC 6.1.1.10). Catalysed by methionyl-tRNA synthetase: metG (MN0502_20170).
- L-Phenylalanine => L-Phenylalanyl-tRNA(Phe). ATP + L-Phenylalanine + tRNA(Phe) <=> AMP + Diphosphate + L-Phenylalanyl-tRNA(Phe) (R03660, EC 6.1.1.20). Catalysed by phenylalanyl-tRNA synthetase alpha chain: pheS (MN0502_12670); phenylalanyl-tRNA synthetase beta chain: pheT (MN0502_12680).
- L-Proline => L-Prolyl-tRNA(Pro). ATP + L-Proline + tRNA(Pro) <=> AMP + Diphosphate + L-Prolyl-tRNA(Pro) (R03661, EC 6.1.1.15). Catalysed by prolyl-tRNA synthetase: proS (MN0502_11970).
- L-Serine => L-Seryl-tRNA(Ser). ATP + L-Serine + tRNA(Ser) <=> AMP + Diphosphate + L-Seryl-tRNA(Ser) (R03662, EC 6.1.1.11). Catalysed by seryl-tRNA synthetase: serS (MN0502_00790).
- L-Threonine => L-Threonyl-tRNA(Thr). ATP + L-Threonine + tRNA(Thr) <=> AMP + Diphosphate + L-Threonyl-tRNA(Thr) (R03663, EC 6.1.1.3). Catalysed by threonyl-tRNA synthetase: thrS (MN0502_15180).
- L-Tryptophan => L-Tryptophanyl-tRNA(Trp). ATP + L-Tryptophan + tRNA(Trp) <=> AMP + Diphosphate + L-Tryptophanyl-tRNA(Trp) (R03664, EC 6.1.1.2). Catalysed by tryptophanyl-tRNA synthetase: trpS2 (MN0502_09020).
- L-Valine => L-Valyl-tRNA(Val). ATP + L-Valine + tRNA(Val) <=> AMP + Diphosphate + L-Valyl-tRNA(Val) (R03665, EC 6.1.1.9). Catalysed by valyl-tRNA synthetase: valS (MN0502_18570).
- L-Aspartate => L-Aspartyl-tRNA(Asp). tRNA(Asp) + L-Aspartate + ATP <=> L-Aspartyl-tRNA(Asp) + Diphosphate + AMP (R05577, EC 6.1.1.12). Catalysed by aspartyl-tRNA synthetase: aspS (MN0502_15510).
- L-Serine => L-Seryl-tRNA(Sec). ATP + L-Serine + tRNA(Sec) <=> AMP + Diphosphate + L-Seryl-tRNA(Sec) (R08218, EC 6.1.1.11). Catalysed by seryl-tRNA synthetase: serS.

Name of this pathway: Aminoacyl-tRNA biosynthesis - Arthrobacter sp. MN05-02
KEGG pathway artm00970
Class: Genetic Information Processing > Translation
